Fructose and mannose metabolism in Ligilactobacillus agilis
Subsystem of Lactobacillus agilis strain UMNLA4 (Tjmoutinho/Lactobacillus), a genome-scale metabolic model of Ligilactobacillus agilis. It holds 8 reactions and 8 genes.
The model file names no subsystems; reactions are grouped by the subsystem or pathway that their identifiers have in BiGG, VMH, KEGG or MetaCyc, so a group may be only a fragment of its pathway.

- NAD + Sorbitol 6-phosphate <=> NADH + H+ + D-fructose-6-phosphate in the cytosol. D-sorbitol-6-phosphate:NAD 2-oxidoreductase (EC 1.1.1.140), encoded by 1601_._18_._peg_._170 or 1601_._18_._peg_._170.
- ATP + L-Fucose <=> ADP + H+ + L-Fucose 1-phosphate in the cytosol. ATP:6-deoxy-L-galactose 1-phosphotransferase (EC 2.7.1.52), encoded by 1601_._18_._peg_._883.
- ATP + D-Fructose <=> ADP + H+ + D-fructose-1-phosphate in the cytosol. ATP:D-fructose 1-phosphotransferase (EC 2.7.1.3), encoded by 1601_._18_._peg_._1065.
- ATP + D-fructose-1-phosphate <=> ADP + H+ + D-fructose-1,6-bisphosphate in the cytosol. ATP:D-fructose-1-phosphate 6-phosphotransferase (EC 2.7.1.56), encoded by 1601_._18_._peg_._883 or 1601_._18_._peg_._400.
- D-fructose-1-phosphate <=> Glycerone-phosphate + D-Glyceraldehyde in the cytosol. D-Fructose 1-phosphate D-glyceraldehyde-3-phosphate-lyase (EC 4.1.2.13), encoded by 1601_._18_._peg_._1259.
- L-Rhamnulose 1-phosphate <=> Glycerone-phosphate + L-Lactaldehyde in the cytosol. L-Rhamnulose-1-phosphate lactaldehyde-lyase (EC 4.1.2.19), encoded by 1601_._18_._peg_._1555.
- ATP + D-Glyceraldehyde <=> ADP + H+ + Glyceraldehyde3-phosphate in the cytosol. ATP:D-glyceraldehyde 3-phosphotransferase (EC 2.7.1.28), encoded by 1601_._18_._peg_._2170.
- D-mannose-6-phosphate <=> D-Mannose1-phosphate in the cytosol. D-Mannose 6-phosphate 1,6-phosphomutase (EC 5.4.2.8), encoded by 1601_._18_._peg_._1990.